Purine metabolism in Lachnospiraceae bacterium GAM79 / [Clostridium] sp. CAG:91 & sp. 2789STDY5834873 (metagenomic species pangenome msp_0075)
Subsystem of Gut microbiome atlas model msp_0075, a genome-scale metabolic model of Lachnospiraceae bacterium GAM79 / [Clostridium] sp. CAG:91 & sp. 2789STDY5834873 (metagenomic species pangenome msp_0075). It holds 75 reactions.
The model file names no subsystems; reactions are grouped by the subsystem or pathway that their identifiers have in BiGG, VMH, KEGG or MetaCyc, so a group may be only a fragment of its pathway.

1. ATP phosphohydrolase (protein-secreting), EC 3.6.1.3, 3.6.1.5, 3.6.1.8, 3.6.1.15, 3.6.3.1, 3.6.3.2, 3.6.3.3, 3.6.3.4, 3.6.3.5, 3.6.3.6, 3.6.3.7, 3.6.3.8, 3.6.3.9, 3.6.3.10, 3.6.3.11, 3.6.3.12, 3.6.3.14, 3.6.3.15, 3.6.3.16, 3.6.3.17, 3.6.3.18, 3.6.3.19, 3.6.3.20, 3.6.3.21, 3.6.3.22, 3.6.3.23, 3.6.3.24, 3.6.3.25, 3.6.3.26, 3.6.3.27, 3.6.3.28, 3.6.3.29, 3.6.3.30, 3.6.3.31, 3.6.3.32, 3.6.3.33, 3.6.3.34, 3.6.3.35, 3.6.3.36, 3.6.3.37, 3.6.3.38, 3.6.3.39, 3.6.3.40, 3.6.3.41, 3.6.3.42, 3.6.3.43, 3.6.3.44, 3.6.3.46, 3.6.3.47, 3.6.3.48, 3.6.3.49, 3.6.3.50, 3.6.3.51, 3.6.3.52, 3.6.3.53, 3.6.4.1, 3.6.4.2, 3.6.4.3, 3.6.4.4, 3.6.4.5, 3.6.4.6, 3.6.4.7, 3.6.4.8, 3.6.4.9, 3.6.4.10, 3.6.4.11, 3.6.1.-
   H2O + ATP -> ADP + Phosphate + H+  (cytosol)

2. ATP pyrophosphate-lyase (cyclizing), EC 4.6.1.1
   ATP -> PPi + cAMP  (cytosol)

3. ATP:AMP phosphotransferase, EC 2.7.4.3
   ATP + AMP <-> 2 ADP  (cytosol)

4. ATP:carbamate phosphotransferase, EC 2.7.2.2
   ATP + CO2 + NH3 <-> ADP + H+ + Carbamoylphosphate  (cytosol)

5. AMP phosphoribohydrolase, EC 3.2.2.4
   H2O + AMP <-> ribose-5-phosphate + Adenine  (cytosol)

6. AMP:pyrophosphate phosphoribosyltransferase, EC 2.4.2.7, 2.4.2.8
   PRPP + Adenine -> PPi + AMP  (cytosol)

7. Adenine aminohydrolase, EC 3.5.4.2
   H2O + H+ + Adenine -> NH3 + HYXN  (cytosol)

8. IMP:pyrophosphate phosphoribosyltransferase, EC 2.4.2.8
   PRPP + HYXN -> PPi + IMP  (cytosol)

9. Inosine 5'-monophosphate phosphohydrolase, EC 3.1.3.5, 3.1.3.5
   H2O + IMP -> Phosphate + H+ + Inosine  (cytosol)

10. Inosine ribohydrolase, EC 3.2.2.1, 3.2.2.2, 3.2.2.8
   H2O + Inosine <-> D-Ribose + HYXN  (cytosol)

11. Adenosine ribohydrolase, EC 3.2.2.1, 3.2.2.7, 3.2.2.8
   H2O + Adenosine <-> D-Ribose + Adenine  (cytosol)

12. Guanosine ribohydrolase, EC 3.2.2.1, 3.2.2.8
   H2O + Guanosine <-> D-Ribose + Guanine  (cytosol)

13. Xanthosine ribohydrolase, EC 3.2.2.1, 3.2.2.8
   H2O + Xanthosine <-> D-Ribose + XAN  (cytosol)

14. Xanthine:NAD+ oxidoreductase, EC 1.17.1.4, 1.1.1.204
   H2O + NAD + HYXN <-> NADH + H+ + XAN  (cytosol)

15. xanthine:NAD+ oxidoreductase, EC 1.17.1.4, 1.1.1.204
   H2O + NAD + XAN -> NADH + H+ + Urate  (cytosol)

16. XMP:pyrophosphate phosphoribosyltransferase, EC 2.4.2.22, 2.4.2.8
   PRPP + XAN -> PPi + XMP  (cytosol)

17. IMP:NAD+ oxidoreductase, EC 1.1.1.205
   H2O + NAD + IMP <-> NADH + H+ + XMP  (cytosol)

18. Xanthosine-5'-phosphate:ammonia ligase (AMP-forming), EC 6.3.4.1, 6.3.5.2
   ATP + NH3 + XMP <-> PPi + AMP + H+ + GMP  (cytosol)

19. ATP:(d)GMP phosphotransferase, EC 2.7.4.8
   ATP + GMP <-> ADP + GDP  (cytosol)

20. Guanosine 5'-monophosphate phosphohydrolase, EC 3.1.3.5, 3.1.3.5
   H2O + GMP -> Phosphate + H+ + Guanosine  (cytosol)

21. guanosine:orthophosphate ribosyltransferase, EC 2.4.2.1, 2.4.2.15
   Phosphate + H+ + Guanosine <-> Guanine + Ribose 1-phosphate  (cytosol)

22. GMP:pyrophosphate phosphoribosyltransferase, EC 2.4.2.7, 2.4.2.8, 2.4.2.22
   PRPP + Guanine -> PPi + GMP  (cytosol)

23. Deoxyguanosine:orthophosphate ribosyltransferase, EC 2.4.2.1, 2.4.2.4
   Phosphate + H+ + Deoxyguanosine <-> Guanine + deoxyribose-1-phosphate  (cytosol)

24. Deoxyadenosine:orthophosphate ribosyltransferase, EC 2.4.2.1, 2.4.2.4
   Phosphate + H+ + Deoxyadenosine <-> Adenine + deoxyribose-1-phosphate  (cytosol)

25. Adenosine:orthophosphate ribosyltransferase, EC 2.4.2.1
   Phosphate + H+ + Adenosine <-> Adenine + Ribose 1-phosphate  (cytosol)

26. inosine:orthophosphate ribosyltransferase, EC 2.4.2.1, 2.4.2.15
   Phosphate + H+ + Inosine <-> HYXN + Ribose 1-phosphate  (cytosol)

27. Deoxyinosine:orthophosphate ribosyltransferase, EC 2.4.2.1, 2.4.2.4
   Phosphate + H+ + Deoxyinosine <-> HYXN + deoxyribose-1-phosphate  (cytosol)

28. Xanthosine:orthophosphate ribosyltransferase, EC 2.4.2.1
   Phosphate + H+ + Xanthosine <-> XAN + Ribose 1-phosphate  (cytosol)

29. Xanthosine-5'-phosphate:L-glutamine amido-ligase (AMP-forming), EC 6.3.5.2
   H2O + ATP + L-Glutamine + XMP -> PPi + AMP + L-Glutamate + H+ + GMP  (cytosol)

30. Xanthosine 5'-phosphate phosphohydrolase, EC 3.1.3.5, 3.1.3.5
   H2O + XMP -> Phosphate + H+ + Xanthosine  (cytosol)

31. IMP 1,2-hydrolase (decyclizing), EC 3.5.4.10
   H2O + IMP <-> FAICAR  (cytosol)

32. IMP:L-aspartate ligase (GDP-forming), EC 6.3.4.4
   GTP + L-Aspartate + IMP <-> Phosphate + GDP + 2 H+ + Adenylosuccinate  (cytosol)

33. N6-(1,2-Dicarboxyethyl)AMP AMP-lyase, EC 4.3.2.2
   Adenylosuccinate <-> AMP + Fumarate  (cytosol)

34. 1-(5'-Phosphoribosyl)-5-amino-4-(N-succinocarboxamide)-imidazole, EC 4.3.2.2
   SAICAR <-> Fumarate + AICAR  (cytosol)

35. 10-Formyltetrahydrofolate:5'-phosphoribosyl-5-amino-4-, EC 2.1.2.3
   10-Formyltetrahydrofolate + AICAR -> Tetrahydrofolate + FAICAR  (cytosol)

36. Adenosine 5'-monophosphate phosphohydrolase, EC 3.1.3.5, 3.1.3.5
   H2O + AMP -> Phosphate + H+ + Adenosine  (cytosol)

37. ATP:adenosine 5'-phosphotransferase, EC 2.7.1.20, 2.7.1.74
   ATP + Adenosine -> ADP + AMP  (cytosol)

38. Adenosine aminohydrolase, EC 3.5.4.4
   H2O + H+ + Adenosine -> NH3 + Inosine  (cytosol)

39. P1,P4-Bis(5'-adenosyl) tetraphosphate nucleotidohydrolase, EC 3.6.1.17
   H2O + AppppA -> ATP + AMP  (cytosol)

40. ATP:nucleoside-diphosphate phosphatransferase, EC 2.7.4.6
   ATP + GDP <-> ADP + GTP  (cytosol)

41. ATP:nucleoside-diphosphate phosphatransferase, EC 2.7.4.6
   ATP + NDP <-> ADP + NTP  (cytosol)

42. Guanosine 5'-triphosphate pyrophosphohydrolase, EC 3.6.1.8, 3.6.1.19
   H2O + GTP -> PPi + GMP  (cytosol)

43. ATP:GTP 3'-pyrophosphotransferase, EC 2.7.6.5
   ATP + GTP -> AMP + Guanosine 5'-triphosphate,3'-diphosphate  (cytosol)

44. Guanosine 3'-diphosphate 5'-triphosphate 5'-phosphohydrolase, EC 3.6.1.11, 3.6.1.40
   H2O + Guanosine 5'-triphosphate,3'-diphosphate -> Phosphate + H+ + Guanosine 3',5'-bis(diphosphate)  (cytosol)

45. Guanosine-3',5'-bis(diphosphate) 3'-pyrophosphohydrolase, EC 3.1.7.2
   H2O + Guanosine 3',5'-bis(diphosphate) -> PPi + GDP  (cytosol)

46. GTP:pyruvate O2-phosphotransferase, EC 2.7.1.40
   GDP + Phosphoenolpyruvate -> Pyruvate + GTP  (cytosol)

47. GTP pyrophosphate-lyase (cyclizing), EC 4.6.1.1, 4.6.1.2
   GTP -> PPi + cGMP  (cytosol)

48. ATP:nucleoside-diphosphate phosphatransferase, EC 2.7.4.6
   ATP + IDP <-> ADP + ITP  (cytosol)

49. Inosine 5'-triphosphate pyrophosphohydrolase, EC 3.6.1.8, 3.6.1.19
   H2O + ITP -> PPi + IMP  (cytosol)

50. ADPribose ribophosphohydrolase, EC 3.6.1.13
   H2O + ADPribose -> AMP + ribose-5-phosphate  (cytosol)

51. 5-Phosphoribosylamine:pyrophosphate phosphoribosyltransferase, EC 2.4.2.14
   H2O + L-Glutamine + PRPP -> PPi + L-Glutamate + 5-Phosphoribosylamine  (cytosol)

52. 5-Phospho-D-ribosylamine:glycine ligase (ADP-forming), EC 6.3.4.13
   ATP + Glycine + 5-Phosphoribosylamine -> ADP + Phosphate + H+ + GAR  (cytosol)

53. 10-Formyltetrahydrofolate:5'-phosphoribosylglycinamide, EC 2.1.2.2
   10-Formyltetrahydrofolate + GAR -> H+ + Tetrahydrofolate + N-Formyl-GAR  (cytosol)

54. 5'-Phosphoribosylformylglycinamide:L-glutamine amido-ligase, EC 6.3.5.3
   H2O + ATP + L-Glutamine + N-Formyl-GAR -> ADP + Phosphate + L-Glutamate + H+ + 5'-Phosphoribosylformylglycinamidine  (cytosol)

55. 2-(Formamido)-N1-(5-phosphoribosyl)acetamidine cyclo-ligase, EC 6.3.3.1
   ATP + 5'-Phosphoribosylformylglycinamidine <-> ADP + Phosphate + H+ + AIR  (cytosol)

56. P1,P4-Bis(5'-nucleosyl)-tetraphosphate nucleotidohydrolase, EC 3.6.1.17
   H2O + GppppG -> GTP + GMP  (cytosol)

57. Deoxyadenosine aminohydrolase, EC 3.5.4.4
   H2O + H+ + Deoxyadenosine -> NH3 + Deoxyinosine  (cytosol)

58. P1,P4-Bis(5'-nucleosyl)-tetraphosphate nucleotidohydrolase, EC 3.6.1.17
   H2O + XppppX -> XMP + XTP  (cytosol)

59. XTP pyrophosphohydrolase, EC 3.6.1.19
   H2O + XTP -> PPi + XMP  (cytosol)

60. ATP:nucleoside-diphosphate phosphatransferase, EC 2.7.4.6
   ATP + dIDP <-> ADP + dITP  (cytosol)

61. 2'-Deoxyinosine-5'-triphosphate pyrophosphohydrolase, EC 3.6.1.19
   H2O + dITP -> PPi + dIMP  (cytosol)

62. 2',3'-Cyclic AMP 3'-nucleotidohydrolase, EC 3.1.4.16
   H2O + 2',3'-Cyclic AMP -> 3'-AMP  (cytosol)

63. 3'-Adenosine monophosphate phosphohydrolase, EC 3.1.3.6
   H2O + 3'-AMP -> Phosphate + H+ + Adenosine  (cytosol)

64. 1-(5'-Phosphoribosyl)-5-amino-4-imidazolecarboxamide:pyrophosphate, EC 2.4.2.7
   PRPP + 5-Amino-4-imidazolecarboxyamide -> PPi + AICAR  (cytosol)

65. 1-(5-Phosphoribosyl)-5-amino-4-carboxyimidazole:L-aspartate ligase, EC 6.3.2.6
   ATP + L-Aspartate + 5'-Phosphoribosyl-4-carboxy-5-aminoimidazole -> ADP + Phosphate + 2 H+ + SAICAR  (cytosol)

66. 2',3'-Cyclic GMP 3'-nucleotidohydrolase, EC 3.1.4.16
   H2O + 2',3'-Cyclic GMP -> Gp  (cytosol)

67. Guanosine 3'-phosphate phosphohydrolase, EC 3.1.3.6
   H2O + Gp -> Phosphate + H+ + Guanosine  (cytosol)

68. 5-carboxyamino-1-(5-phospho-D-ribosyl)imidazole carboxymutase, EC 5.4.99.18
   5'-Phosphoribosyl-4-carboxy-5-aminoimidazole -> H+ + 5-phosphoribosyl-5-carboxyaminoimidazole  (cytosol)

69. Ribonucleotide reductase: GTP, EC 1.17.4.2
   GTP + trdrd -> H2O + dGTP + trdox  (cytosol)

70. 2'-Deoxyguanosine 5'-triphosphate pyrophosphohydrolase, EC 3.6.1.19
   H2O + dGTP -> PPi + dGMP  (cytosol)

71. 2'-Deoxyguanosine 5'-monophosphate phosphohydrolase, EC 3.1.3.5, 3.1.3.5
   H2O + dGMP -> Phosphate + H+ + Deoxyguanosine  (cytosol)

72. dGTP triphosphohydrolase, EC 3.1.5.1
   H+ + Deoxyguanosine + Triphosphate -> H2O + dGTP  (cytosol)

73. ATP:nucleoside-diphosphate phosphatransferase, EC 2.7.4.6
   ATP + dGDP <-> ADP + dGTP  (cytosol)

74. ATP:(d)GMP phosphotransferase, EC 2.7.4.12, 2.7.4.8
   ATP + dGMP <-> ADP + dGDP  (cytosol)

75. dATP:pyruvate O2-phosphotransferase, EC 2.7.1.40
   Phosphoenolpyruvate + dGDP -> Pyruvate + dGTP  (cytosol)